One subsystem of AGORA2 Blautia torques ERR1022291, a genome-scale metabolic model of Blautia torques ERR1022291, version 2.01: 7 reactions and 9 genes.

reaction | equation | compartment | EC | gene rule | PMID
Alanine Racemase | L-alanine <-> D-alanine | cytosol | 5.1.1.1 | ERR1022291.contigs.RAST.CDS.2747 | -
D-alanine--D-alanine ligase (EC 6.3.2.4) | 2 D-alanine + ATP -> ADP + D-Alanyl-D-alanine + H+ + phosphate | cytosol | 6.3.2.4 | - | -
Argininosuccinate Synthase | L-aspartate + ATP + L-citrulline -> AMP + N(omega)-(L-Arginino)succinate + H+ + Diphosphate | cytosol | 6.3.4.5 | ERR1022291.contigs.RAST.CDS.2921 | -
Argininosuccinate Lyase | N(omega)-(L-Arginino)succinate <-> L-arginine + Fumarate | cytosol | 4.3.2.1 | ERR1022291.contigs.RAST.CDS.3042 | -
Asparagine Synthase (Glutamine-Hydrolysing) | L-aspartate + ATP + L-glutamine + H2O -> AMP + L-asparagine + L-glutamate + H+ + Diphosphate | cytosol | 6.3.5.4 | ERR1022291.contigs.RAST.CDS.82 or ERR1022291.contigs.RAST.CDS.376 | -
Aspartate Transaminase | 2-Oxoglutarate + L-aspartate <-> L-glutamate + Oxaloacetate | cytosol | 2.6.1.1 | ERR1022291.contigs.RAST.CDS.1322 or ERR1022291.contigs.RAST.CDS.594 or ERR1022291.contigs.RAST.CDS.1826 | -
asparagine synthetase | L-aspartate + ATP + Ammonium -> AMP + L-asparagine + H+ + Diphosphate | cytosol | 6.3.1.1 | ERR1022291.contigs.RAST.CDS.2203 | -

Genes: ERR1022291.contigs.RAST.CDS.2747, ERR1022291.contigs.RAST.CDS.3042, ERR1022291.contigs.RAST.CDS.2921, ERR1022291.contigs.RAST.CDS.82, ERR1022291.contigs.RAST.CDS.376, ERR1022291.contigs.RAST.CDS.2203, ERR1022291.contigs.RAST.CDS.1322, ERR1022291.contigs.RAST.CDS.594, ERR1022291.contigs.RAST.CDS.1826

Subsystem: Alanine and aspartate metabolism